Keratan sulfate degradation in Homo sapiens
Subsystem of Puniya2021 - Naive CD4+ T cell metabolic model (tkn-tub/bioelectrodynamics), a genome-scale metabolic model of Homo sapiens. It holds 16 reactions and 8 genes.

1. Beta-N-Acetylhexosaminidase A, Lysosomal (NACHEXA20ly), EC 3.2.1.52
   2 H2O + Keratan Sulfate Ii (Core 2-Linked), Degradation Product 3 => N-Acetyl-D-Glucosamine + H+ + Keratan Sulfate Ii (Core 2-Linked), Degradation Product 5 + Sulfate  (lysosome)
   Genes: HEXA or (HEXA and HEXB)
   Note: Note that this reaction is specific to beta-N-acetylhexosaminidase A and cannot be catalyzed by beta-N-acetylhexosaminidase B (or presumably beta-N-acetylhexosaminidase S). This is also a lumped reaction, representing the cleavage of GalNAc4S or GalNAc6S and N-acetylgalactosamine 4-sulfatase or 6-sulfatase. NCD

2. Beta-Galactosidase, Lysosomal (GALASE17ly), EC 3.2.1.23
   H2O + Keratan Sulfate Ii (Core 2-Linked), Degradation Product 5 => D-Galactose + Keratan Sulfate Ii (Core 2-Linked), Degradation Product 6  (lysosome)
   Genes: (CTSA and GLB1 and GALNS and NEU1) or (CTSA and GLB1)

3. Beta-N-Acetylhexosaminidase A, Lysosomal (NACHEXA21ly), EC 3.2.1.52
   2 H2O + Keratan Sulfate Ii (Core 2-Linked), Degradation Product 6 => N-Acetyl-D-Glucosamine + H+ + Keratan Sulfate Ii (Core 2-Linked), Degradation Product 8 + Sulfate  (lysosome)
   Genes: HEXA or (HEXA and HEXB)
   Note: Note that this reaction is specific to beta-N-acetylhexosaminidase A and cannot be catalyzed by beta-N-acetylhexosaminidase B (or presumably beta-N-acetylhexosaminidase S). This is also a lumped reaction, representing the cleavage of GalNAc4S or GalNAc6S and N-acetylgalactosamine 4-sulfatase or 6-sulfatase. NCD

4. Beta-Galactosidase, Lysosomal (GALASE18ly), EC 3.2.1.23
   H2O + Keratan Sulfate Ii (Core 2-Linked), Degradation Product 8 => D-Galactose + Keratan Sulfate Ii (Core 2-Linked), Degradation Product 9  (lysosome)
   Genes: (CTSA and GLB1 and GALNS and NEU1) or (CTSA and GLB1)

5. Beta-N-Acetylhexosaminidase, Lysosomal (NACHEX25ly), EC 3.2.1.52
   H2O + Keratan Sulfate Ii (Core 2-Linked), Degradation Product 9 => N-Acetyl-D-Glucosamine + F1Alpha  (lysosome)
   Genes: (HEXA and HEXB) or HEXA or HEXB

6. Beta-Galactosidase, Lysosomal (GALASE19ly), EC 3.2.1.18
   F1Alpha + H2O => Core 6 + D-Galactose  (lysosome)
   Genes: (CTSA and GLB1 and GALNS and NEU1) or (CTSA and GLB1)

7. N-Acetylglucosaminidase, Lysosomal (NAGLCAly)
   Core 6 + H2O => Tn Antigen + N-Acetyl-D-Glucosamine  (lysosome)
   Note: EC 3.2.1.- This reaction is my best guess at how the GlcNAc-beta-1,6-GalNAc linkage is cleaved. NCD

8. Alpha-N-Acetylgalactosaminidase (HMR_7469), EC 3.2.1.49
   Tn Antigen + H+ + Uridine Diphosphate => Protein-Linked Serine Residue (Glycosaminoglycan Attachment Site) + Uridine-5'-Diphosphate-N-Acetyl-D-Galactosamine  (lysosome)
   Genes: NAGA

9. N-Acetylgalactosaminidase, Alpha- (NAGA2ly), EC 3.2.1.49
   Tn Antigen + H+ + Uridine Diphosphate => Protein-Linked Serine Or Threonine Residue (O-Glycosylation Site) + Uridine-5'-Diphosphate-N-Acetyl-D-Galactosamine  (lysosome)
   Genes: NAGA
   Note: Alpha-galactosidase B NJ

10. N-Acetylglucosamine-6-Sulfatase, Lysosomal (S6TASE23ly), EC 3.1.6.14
   H2O + Keratan Sulfate Ii (Core 2-Linked), Degradation Product 3 <=> H+ + Keratan Sulfate Ii (Core 2-Linked), Degradation Product 4 + Sulfate  (lysosome)
   Genes: GNS

11. Beta-N-Acetylhexosaminidase, Lysosomal (NACHEX23ly), EC 3.2.1.52
   H2O + Keratan Sulfate Ii (Core 2-Linked), Degradation Product 4 => N-Acetyl-D-Glucosamine + Keratan Sulfate Ii (Core 2-Linked), Degradation Product 5  (lysosome)
   Genes: (HEXA and HEXB) or HEXA or HEXB

12. N-Acetylglucosamine-6-Sulfatase, Lysosomal (S6TASE24ly), EC 3.1.6.14
   H2O + Keratan Sulfate Ii (Core 2-Linked), Degradation Product 6 <=> H+ + Keratan Sulfate Ii (Core 2-Linked), Degradation Product 7 + Sulfate  (lysosome)
   Genes: GNS

13. Beta-N-Acetylhexosaminidase, Lysosomal (NACHEX24ly), EC 3.2.1.52
   H2O + Keratan Sulfate Ii (Core 2-Linked), Degradation Product 7 => N-Acetyl-D-Glucosamine + Keratan Sulfate Ii (Core 2-Linked), Degradation Product 8  (lysosome)
   Genes: HEXA or HEXB or (HEXA and HEXB)

14. N-Acetylglucosamine-6-Sulfatase, Lysosomal (S6TASE26ly), EC 3.1.6.14
   H2O + Keratan Sulfate Ii (Core 4-Linked), Degradation Product 3 <=> H+ + Keratan Sulfate Ii (Core 4-Linked), Degradation Product 4 + Sulfate  (lysosome)
   Genes: GNS

15. Beta-N-Acetylhexosaminidase, Lysosomal (NACHEX26ly), EC 3.2.1.52
   2 H2O + Keratan Sulfate Ii (Core 4-Linked), Degradation Product 4 => 2 N-Acetyl-D-Glucosamine + Keratan Sulfate Ii (Core 2-Linked), Degradation Product 5  (lysosome)
   Genes: (HEXA and HEXB) or HEXA or HEXB

16. Beta-N-Acetylhexosaminidase A, Lysosomal (NACHEXA22ly)
   3 H2O + Keratan Sulfate Ii (Core 4-Linked), Degradation Product 3 => 2 N-Acetyl-D-Glucosamine + H+ + Keratan Sulfate Ii (Core 2-Linked), Degradation Product 5 + Sulfate  (lysosome)
   Genes: HEXA or (HEXA and HEXB)
   Note: Note that this reaction is specific to beta-N-acetylhexosaminidase A and cannot be catalyzed by beta-N-acetylhexosaminidase B (or presumably beta-N-acetylhexosaminidase S). This is also a lumped reaction, representing the cleavage of GalNAc4S or GalNAc6S and N-acetylgalactosamine 4-sulfatase or 6-sulfatase. NCD

Genes: CTSA, GLB1, GALNS, NEU1, NAGA, HEXA, HEXB, GNS